glucose and glucose-1-phosphate degradation in an organism or community that the file does not name
Subsystem of UTI89 (PaulineGHG/aucomana), a genome-scale metabolic model of an organism or community that the file does not name. It holds 5 reactions and 11 genes.

- D-glucono-1,5-lactone + H2O → H+ + D-gluconate in the cytosol. D-Glucono-1,5-lactone lactonohydrolase, no gene assigned.
- H2O + α-D-glucopyranose 1-phosphate → phosphate + D-glucopyranose in the cytosol. periplasmic glucose-1-phosphatase, encoded by UTI89_C1065.
- D-glucopyranose + ATP → D-glucopyranose 6-phosphate + ADP + H+ in the cytosol. glucokinase, encoded by (UTI89_C3652) or (UTI89_C0670) or (UTI89_C2720) or (UTI89_C1392) or (UTI89_C1247) or (UTI89_C1781) or (UTI89_C1393).
- α-D-glucopyranose 1-phosphate ⇌ D-glucopyranose 6-phosphate in the cytosol. phosphoglucomutase, encoded by UTI89_C0693.
- a ubiquinone [cytosol] + D-glucopyranose [extracellular] → an ubiquinol [cytosol] + D-glucono-1,5-lactone [extracellular]. glucose dehydrogenase, encoded by (UTI89_C0840) or (UTI89_C0137).